Pyrimidine metabolism - Mycoplasma sp. SG1
KEGG pathway myp00240
Organism: Mycoplasma sp. SG1 (Prokaryotes > Bacteria > Mycoplasmatota > Mycoplasma)
The steps and any description are KEGG's general ones. This genome's genes are matched to them by orthology.
Only part of this genome's gene assignments is listed here.
Class: Metabolism > Nucleotide metabolism

Reactions
L-Glutamine => Carbamoyl phosphate. 2 ATP + L-Glutamine + HCO3- + H2O <=> 2 ADP + Orthophosphate + L-Glutamate + Carbamoyl phosphate (R00575, EC 6.3.5.5). Catalysed by carbamoyl-phosphate synthase large subunit: carB (JRW51_00550); carbamoyl-phosphate synthase small subunit: carA (JRW51_00555).
N-Carbamoyl-L-aspartate <=> (S)-Dihydroorotate. (S)-Dihydroorotate + H2O <=> N-Carbamoyl-L-aspartate (R01993, EC 3.5.2.3). Catalysed by dihydroorotase: pyrC (JRW51_00560).
UDP => dUDP. dUDP + Thioredoxin disulfide + H2O <=> Thioredoxin + UDP (R02018, EC 1.17.4.1). Catalysed by ribonucleoside-diphosphate reductase alpha chain: nrdE (JRW51_01165).
CDP => dCDP. dCDP + Thioredoxin disulfide + H2O <=> Thioredoxin + CDP (R02024, EC 1.17.4.1). Catalysed by ribonucleoside-diphosphate reductase alpha chain: nrdE.
